Model Exported from COBRA Toolbox (emilpaulitz/PCM): MetaCyc:nitrogen remobilization from senescing leaves
Organism: an organism or community that the file does not name
4 reactions and 13 genes.

1. ATP:pyruvate,phosphate phosphotransferase, EC 2.7.9.1
   Adenosine 5-triphosphate + Orthophosphate + Pyruvate -> Diphosphate, Pyrophosphate + Adenosine 5-monophosphate + Phosphoenolpyruvate + H+, proton  (chloroplast)
   Genes: lcl_NW_006239461.1_prot_XP_006365278.1_34078

2. L-glutamate:ferredoxin oxidoreductase (transaminating), EC 1.4.7.1
   alpha-Ketoglutarate, 2-Oxoglutarate + Glutamine + 2 H+, proton + 2 Reduced ferredoxin -> 2 Glutamate + 2 Oxidized ferredoxin  (chloroplast)
   Genes: LOC102580516 or lcl_NW_006239051.1_prot_XP_006350562.1_15651 or lcl_NW_006239051.1_prot_XP_015165627.1_15650 or lcl_NW_006239051.1_prot_XP_015165628.1_15652 or lcl_NW_006239379.1_prot_XP_006363768.1_32156

3. acetyl-CoA:oxaloacetate C-acetyltransferase (thioester-hydrolysing), EC 2.3.3.1, 2.3.3.3, 2.3.3.5, 2.3.3.16
   H2O, water + [FA0705] CoA 2:0 [Acetyl coenzyme A] + Oxaloacetate -> Coenzyme A + H+, proton + Citrate  (chloroplast)
   Genes: lcl_NW_006239212.1_prot_XP_006359150.1_26474 or lcl_NW_006239212.1_prot_XP_015169767.1_26475

4. citrate hydro-lyase (cis-aconitate-forming), EC 4.2.1.3
   Citrate <-> H2O, water + cis-Aconitate  (chloroplast)
   Genes: LOC102579951 or LOC102587698 or LOC102589351 or lcl_NW_006239064.1_prot_XP_006351962.1_17350 or lcl_NW_006239568.1_prot_XP_006366590.1_35710